Cardiolipin Biosynthesis CL(12:0/15:0/22:0/i-22:0) (SMP0190437)

Organism: Homo sapiens
Category: Metabolite Pathway / Metabolic

Summary:
Cardiolipin (CL) is an important component of the inner mitochondrial membrane where it constitutes about 20% of the total lipid composition. It is essential for the optimal function of numerous enzymes that are involved in mitochondrial energy metabolism (Wikipedia). Cardiolipin biosynthesis occurs mainly in the mitochondria, but there also exists an alternative synthesis route for CDP-diacylglycerol that takes place in the endoplasmic reticulum. This second route may supplement this pathway. All membrane-localized enzymes are coloured dark green in the image. First, dihydroxyacetone phosphate (or glycerone phosphate) from glycolysis is used by the cytosolic enzyme glycerol-3-phosphate dehydrogenase [NAD(+)] to synthesize sn-glycerol 3-phosphate. Second, the mitochondrial outer membrane enzyme glycerol-3-phosphate acyltransferase esterifies an acyl-group to the sn-1 position of sn-glycerol 3-phosphate to form 1-acyl-sn-glycerol 3-phosphate (lysophosphatidic acid or LPA). Third, the enzyme 1-acyl-sn-glycerol-3-phosphate acyltransferase converts LPA into phosphatidic acid (PA or 1,2-diacyl-sn-glycerol 3-phosphate) by esterifying an acyl-group to the sn-2 position of the glycerol backbone. PA is then transferred to the inner mitochondrial membrane to continue cardiolipin synthesis. Fourth, magnesium-dependent phosphatidate cytidylyltransferase catalyzes the conversion of PA into CDP-diacylglycerol. Fifth, CDP-diacylglycerol--glycerol-3-phosphate 3-phosphatidyltransferase synthesizes phosphatidylglycerophosphate (PGP). Sixth, phosphatidylglycerophosphatase and protein-tyrosine phosphatase dephosphorylates PGP to form phosphatidylglycerol (PG). Last, cardiolipin synthase catalyzes the synthesis of cardiolipin by transferring a phosphatidyl group from a second CDP-diacylglycerol to PG. It requires a divalent metal cation cofactor.

References:
PMID 16678169, PMID 21173190, PMID 22409430, PMID 16460752, PMID 24549054, PMID 7772607, PMID 14702039, PMID 17974005